AGORA2 Escherichia coli EC4437: Phenylalanine metabolism
Organism: Escherichia coli EC4437
33 reactions and 36 genes.

1. 3-hydroxycinnamate hydroxylase, EC 1.14.13.-
   3-hydroxycinnamic acid + proton + Nicotinamide adenine dinucleotide - reduced + O2 => 2,3-dihydroxicinnamic acid + Water + Nicotinamide adenine dinucleotide  (cytosol)
   Genes: ECEC4437_RS22470
   MetaNetX MNXR156

2. 2,3-dihydroxycinnamate 1,2-dioxygenase, EC 1.13.11.16
   2,3-dihydroxicinnamic acid + O2 => proton + 2-hydroxy-6-ketononatrienedioate  (cytosol)
   Genes: ECEC4437_RS22465
   MetaNetX MNXR1547

3. 2-hydroxy-6-ketononotrienedioate hydrolase, EC 3.7.1.14
   Water + 2-hydroxy-6-ketononatrienedioate => Fumarate + proton + 2-Oxopent-4-enoate  (cytosol)
   Genes: ECEC4437_RS22460
   MetaNetX MNXR79300

4. 2-oxopent-4-enoate hydratase, EC 4.2.1.80
   Water + 2-Oxopent-4-enoate => 4-Hydroxy-2-oxopentanoate  (cytosol)
   Genes: ECEC4437_RS22455 or WP_000160723.1
   MetaNetX MNXR69594

5. 4-hydroxy-2-oxopentanoate aldolase, EC 4.1.3.39
   4-Hydroxy-2-oxopentanoate => Acetaldehyde + Pyruvate  (cytosol)
   Genes: (WP_001013525.1 or ECEC4437_RS22445) or (WP_001013525.1 or ECEC4437_RS22445)
   MetaNetX MNXR2997

6. 3-(3-hydroxy-phenyl)propionate hydroxylase, EC 1.14.13.-
   3-(3-hydroxy-phenyl)propionate + proton + Nicotinamide adenine dinucleotide - reduced + O2 => 3-(2,3-Dihydroxyphenyl)propanoate + Water + Nicotinamide adenine dinucleotide  (cytosol)
   Genes: ECEC4437_RS22470
   MetaNetX MNXR162

7. 2,3-dihydroxypheylpropionate 1,2-dioxygenase, EC 1.13.11.16
   3-(2,3-Dihydroxyphenyl)propanoate + O2 => proton + 2-Hydroxy-6-oxonona-2,4-diene-1,9-dioate  (cytosol)
   Genes: ECEC4437_RS22465
   MetaNetX MNXR75896

8. 2-hydroxy-6-ketonona-2,4-dienedioic acid hydrolase, EC 3.7.1.-
   Water + 2-Hydroxy-6-oxonona-2,4-diene-1,9-dioate => proton + 2-Oxopent-4-enoate + Succinate  (cytosol)
   Genes: ECEC4437_RS22460
   MetaNetX MNXR71753

9. 3-deoxy-D-arabino-heptulosonate 7-phosphate synthetase, EC 4.1.2.15
   D-Erythrose 4-phosphate + Water + Phosphoenolpyruvate => 2-Dehydro-3-deoxy-D-arabino-heptonate 7-phosphate + hydrogenphosphate  (cytosol)
   Genes: unknown gene and (ECEC4437_RS08700 or ECEC4437_RS20565 or ECEC4437_RS13970) and unknown gene
   MetaNetX MNXR1486

10. 3-dehydroquinate synthase, EC 4.2.3.4
   2-Dehydro-3-deoxy-D-arabino-heptonate 7-phosphate => 3-Dehydroquinate + hydrogenphosphate  (cytosol)
   Genes: ECEC4437_RS05000 or WP_000439863.1
   MetaNetX MNXR1594

11. 3-dehydroquinate dehydratase, irreversible, EC 4.2.1.10
   3-Dehydroquinate => 3-Dehydroshikimate + Water  (cytosol)
   Genes: ECEC4437_RS14035
   MetaNetX MNXR55233

12. shikimate dehydrogenase, EC 1.1.1.25
   3-Dehydroshikimate + proton + Nicotinamide adenine dinucleotide phosphate - reduced <=> Nicotinamide adenine dinucleotide phosphate + Shikimate  (cytosol)
   Genes: ECEC4437_RS05415 or ECEC4437_RS14040 or WP_000451254.1 or WP_000383479.1
   MetaNetX MNXR55917

13. shikimate:NAD+ 3-oxidoreductase
   Nicotinamide adenine dinucleotide + Shikimate <=> 3-Dehydroshikimate + proton + Nicotinamide adenine dinucleotide - reduced  (cytosol)
   Genes: WP_000383479.1

14. shikimate kinase, EC 2.7.1.71
   ATP + Shikimate => ADP + proton + Shikimate 5-phosphate  (cytosol)
   Genes: 1005533.3.4304_1.peg
   MetaNetX MNXR4842

15. 3-phosphoshikimate 1-carboxyvinyltransferase, EC 2.5.1.19
   Phosphoenolpyruvate + Shikimate 5-phosphate <=> 5-O-(1-Carboxyvinyl)-3-phosphoshikimate + hydrogenphosphate  (cytosol)
   Genes: 1005533.3.1221_6.peg
   MetaNetX MNXR4464

16. chorismate synthase, EC 4.2.3.5
   5-O-(1-Carboxyvinyl)-3-phosphoshikimate => chorismate + hydrogenphosphate  (cytosol)
   Genes: 1005533.3.3165.peg
   MetaNetX MNXR1160

17. chorismate mutase, EC 5.4.99.5
   chorismate => Prephenate  (cytosol)
   Genes: 1005533.3.3503_10_13.peg or 1005533.3.3504_10_23.peg
   MetaNetX MNXR1159

18. L-arogenate aminotransferase
   L-Arogenate + 2-Oxoglutarate <=> L-glutamate + Prephenate  (cytosol)
   Genes: ECEC4437_RS06365 or WP_001303670.1

19. Phenylalanine Transaminase, EC 2.6.1.1, 2.6.1.42, 2.6.1.5, 2.6.1.57, 2.6.1.58, 2.6.1.9
   2-Oxoglutarate + L-phenylalanine <=> L-glutamate + keto-phenylpyruvate  (cytosol)
   Genes: 1005533.3.1241_16_21.peg or 1005533.3.1241_16_21.peg or 1005533.3.2754_20.peg or 1005533.3.5107_16.peg
   Rhea 25155; KEGG R00694; MetaNetX MNXR102631

20. L-arogenate:2-oxoglutarate aminotransferase, EC 2.6.1.57
   L-Arogenate + Oxaloacetate <=> L-aspartate + Prephenate  (cytosol)
   Genes: 1005533.3.1241_16_21.peg or 1005533.3.1241_16_21.peg or 1005533.3.2754_20.peg or 1005533.3.5107_16.peg
   MetaNetX MNXR8691

21. prephenate dehydratase, EC 4.2.1.51
   proton + Prephenate => Carbon dioxide + Water + keto-phenylpyruvate  (cytosol)
   Genes: 1005533.3.3503_10_13.peg
   MetaNetX MNXR4404

22. L-quinate:NADP+ 3-oxidoreductase
   Nicotinamide adenine dinucleotide phosphate + Quinate <=> 3-Dehydroquinate + proton + Nicotinamide adenine dinucleotide phosphate - reduced  (cytosol)
   Genes: WP_000383479.1

23. Quinate:NAD+ 5-oxidoreductase
   Nicotinamide adenine dinucleotide + Quinate <=> 3-Dehydroquinate + proton + Nicotinamide adenine dinucleotide - reduced  (cytosol)
   Genes: WP_000383479.1

24. Melilotate 3-monooxygenase, EC 1.14.13.4
   proton + Melilotate + Nicotinamide adenine dinucleotide - reduced + O2 => 3-(2,3-Dihydroxyphenyl)propanoate + Water + Nicotinamide adenine dinucleotide  (cytosol)
   Genes: ECEC4437_RS22470
   MetaNetX MNXR7422

25. Phenylacetate Coenzyme A Ligase, EC 6.2.1.30
   ATP + Coenzyme A + phenylacetate => AMP + phenylacetyl-CoA(4-) + Diphosphate  (cytosol)
   Rhea 20959; KEGG R02539; MetaNetX MNXR102315

26. predicted multicomponent oxygenase/reductase subunit for phenylacetic acid degradation, EC 1.14.13.149
   Water + O2 + phenylacetyl-CoA(4-) => cis-dihydrodiol derivative of phenylacetyl-CoA  (cytosol)

27. Beta-ketoadipyl-CoA thiolase, EC 2.3.1.16
   Coenzyme A + cis-dihydrodiol derivative of phenylacetyl-CoA + Water => Acetyl-CoA + 3-hydroxyadipyl-CoA  (cytosol)

28. L-Phenylalanine Carboxy-Lyase, EC 4.1.1.28, 4.1.1.53
   proton + L-phenylalanine => Carbon dioxide + 2-phenylethanamine  (cytosol)
   Genes: ECEC4437_RS01785 or WP_001005582.1
   Rhea 19720; KEGG R00699; MetaNetX MNXR102650

29. Phenylpropanoate Dioxygenase, EC 1.14.12.19
   proton + Nicotinamide adenine dinucleotide - reduced + O2 + Phenylpropanoate => cis-3-(3-carboxyethyl)-3,5-cyclohexadiene-1,2-diol + Nicotinamide adenine dinucleotide  (cytosol)
   Genes: ECEC4437_RS08980 or ECEC4437_RS08975 or (ECEC4437_RS08965 and ECEC4437_RS0127685)
   MetaNetX MNXR4410

30. 2,3-dihydroxyphenylpropionate dehydrogenase, EC 1.3.1.87
   cis-3-(3-carboxyethyl)-3,5-cyclohexadiene-1,2-diol + Nicotinamide adenine dinucleotide => 3-(2,3-Dihydroxyphenyl)propanoate + proton + Nicotinamide adenine dinucleotide - reduced  (cytosol)
   Genes: ECEC4437_RS08970
   MetaNetX MNXR1582

31. L-Phenylalanine ammonia-lyase
   L-phenylalanine <=> trans-Cinnamate + Ammonium  (cytosol)
   Genes: ECEC4437_RS29535 or WP_001301840.1

32. Cinnamate dioxygenase, EC 1.14.12.19, 1.14.12.-
   trans-Cinnamate + proton + Nicotinamide adenine dinucleotide - reduced + O2 => cis-3-(3-carboxyethenyl)-3,5-cyclohexadiene-1,2-diol + Nicotinamide adenine dinucleotide  (cytosol)
   Genes: ECEC4437_RS08980 or ECEC4437_RS08975
   MetaNetX MNXR1169

33. 2,3-dihydroxycinnamate dehydrogenase, EC 1.3.1.87
   cis-3-(3-carboxyethenyl)-3,5-cyclohexadiene-1,2-diol + Nicotinamide adenine dinucleotide => 2,3-dihydroxicinnamic acid + proton + Nicotinamide adenine dinucleotide - reduced  (cytosol)
   Genes: ECEC4437_RS08970
   MetaNetX MNXR1546